Methane metabolism in Pantoea ananatis LMG 20103
Subsystem of KBase model GCF_000025405.2, a genome-scale metabolic model of Pantoea ananatis LMG 20103. It holds 3 reactions and 5 genes.
The model file names no subsystems; reactions are grouped by the subsystem or pathway that their identifiers have in BiGG, VMH, KEGG or MetaCyc, so a group may be only a fragment of its pathway.

reaction | equation | compartment | EC | gene rule | PMID
ATP:D-fructose-6-phosphate 1-phosphotransferase | ATP + D-fructose-6-phosphate <-> ADP + H+ + D-fructose-1,6-bisphosphate | cytosol | 2.7.1.11 | PANA_RS19675 and PANA_RS09480 | -
D-Fructose-1,6-bisphosphate 1-phosphohydrolase | H2O + D-fructose-1,6-bisphosphate -> Phosphate + D-fructose-6-phosphate | cytosol | 3.1.3.11 | PANA_RS19635 or PANA_RS17775 | -
D-fructose-1,6-bisphosphate D-glyceraldehyde-3-phosphate-lyase (glycerone-phosphate-forming) | D-fructose-1,6-bisphosphate <-> Glycerone-phosphate + Glyceraldehyde3-phosphate | cytosol | 4.1.2.13 | PANA_RS16245 | -

Genes: PANA_RS19675, PANA_RS09480, PANA_RS19635, PANA_RS17775, PANA_RS16245